Metabolic pathways - Rhizobium leguminosarum bv. trifolii CB782 (part 5 of 10)
KEGG pathway rlu01100
Organism: Rhizobium leguminosarum bv. trifolii CB782 (Prokaryotes > Bacteria > Alphaproteobacteria > Rhizobium)
Derived from the reference map by orthology, which does not show that the pathway is active here.

Leucine degradation, leucine => acetoacetate + acetyl-CoA (module M00036, partly present):
3) [Dihydrolipoyllysine-residue (2-methylpropanoyl)transferase] S-(3-methylbutanoyl)dihydrolipoyllysine <=> 3-Methylbutanoyl-CoA + Enzyme N6-(dihydrolipoyl)lysine. 3-Methylbutanoyl-CoA + Enzyme N6-(dihydrolipoyl)lysine <=> CoA + [Dihydrolipoyllysine-residue (2-methylpropanoyl)transferase] S-(3-methylbutanoyl)dihydrolipoyllysine (R04097, EC 2.3.1.168). Catalysed by 2-oxoisovalerate dehydrogenase E2 component (dihydrolipoyl transacylase): RLEG12_05215.
4) Enzyme N6-(dihydrolipoyl)lysine <=> Enzyme N6-(lipoyl)lysine. Reaction R07618 (RLEG12_05220, RLEG12_19520, RLEG12_29810), as in step 6 of module M00009.
5) From the product of step 3: 3-Methylbutanoyl-CoA <=> 3-Methylcrotonyl-CoA. 3-Methylbutanoyl-CoA + FAD <=> 3-Methylcrotonyl-CoA + FADH2 (R04095, EC 1.3.8.4, 1.3.8.7). Catalysed by acyl-CoA dehydrogenase: RLEG12_05420, RLEG12_30575; isovaleryl-CoA dehydrogenase: RLEG12_05175.
6) 3-Methylcrotonyl-CoA <=> 3-Methylglutaconyl-CoA. ATP + 3-Methylcrotonyl-CoA + HCO3- <=> ADP + Orthophosphate + 3-Methylglutaconyl-CoA (R04138, EC 6.4.1.4). Catalysed by 3-methylcrotonyl-CoA carboxylase alpha subunit: RLEG12_05165; 3-methylcrotonyl-CoA carboxylase beta subunit: RLEG12_05170.
7) 3-Methylglutaconyl-CoA <=> (S)-3-Hydroxy-3-methylglutaryl-CoA. Reaction R02085. No gene is listed for this step.
8) (S)-3-Hydroxy-3-methylglutaryl-CoA <=> Acetoacetate. Reaction R01360. No gene is listed for this step.

Lysine degradation, bacteria, L-lysine => glutarate => succinate/acetyl-CoA (module M00957, partly present):
1) L-Lysine <=> 5-Aminopentanamide. Reaction R00449. No gene is listed for this step.
2) 5-Aminopentanamide <=> 5-Aminopentanoate. Reaction R02273. No gene is listed for this step.
3) 5-Aminopentanoate <=> 5-Oxopentanoate. 5-Aminopentanoate + 2-Oxoglutarate <=> 5-Oxopentanoate + L-Glutamate (R02274, EC 2.6.1.48). Catalysed by 4-aminobutyrate aminotransferase / (S)-3-amino-2-methylpropionate transaminase / 5-aminovalerate transaminase: RLEG12_08605.
4) 5-Oxopentanoate <=> Glutarate. 5-Oxopentanoate + NAD+ + H2O <=> Glutarate + NADH + H+ (R02401, EC 1.2.1.20). Catalysed by succinate-semialdehyde dehydrogenase / glutarate-semialdehyde dehydrogenase: gabD (RLEG12_04980), gabD (RLEG12_05250), gabD (RLEG12_05345), gabD (RLEG12_08610), RLEG12_09765, RLEG12_11140, gabD (RLEG12_31765).
5) Glutarate + 2-Oxoglutarate <=> (S)-2-Hydroxyglutarate + Succinate. Reaction R12216. No gene is listed for this step.
6) (S)-2-Hydroxyglutarate <=> 2-Oxoglutarate. Reaction R12217. No gene is listed for this step.
7) From the product of step 4: Glutarate <=> Glutaryl-CoA. Glutarate + Succinyl-CoA <=> Glutaryl-CoA + Succinate (R13035, EC 2.8.3.-). Catalysed by glutaryl-CoA transferase: RLEG12_24230.
8) Glutaryl-CoA <=> Crotonoyl-CoA. Glutaryl-CoA + Electron-transferring flavoprotein <=> Crotonoyl-CoA + Reduced electron-transferring flavoprotein + CO2 (R02488, EC 1.3.8.6). Catalysed by glutaryl-CoA dehydrogenase: RLEG12_02870.
9) Crotonoyl-CoA <=> (S)-3-Hydroxybutanoyl-CoA. Reaction R03026 (RLEG12_33230, RLEG12_18000, RLEG12_12405), as in step 26 of module M00087.
10) (S)-3-Hydroxybutanoyl-CoA <=> Acetoacetyl-CoA. Reaction R01975 (RLEG12_12405), as in step 27 of module M00087.
11) Acetoacetyl-CoA <=> Acetyl-CoA. Reaction R00238 (RLEG12_05195, RLEG12_06280, RLEG12_12395, RLEG12_30705), as in step 28 of module M00087.

De novo pyrimidine biosynthesis, glutamine (+ PRPP) => UMP (module M00051, partly present):
1) L-Glutamine <=> Carbamoyl phosphate. 2 ATP + L-Glutamine + HCO3- + H2O <=> 2 ADP + Orthophosphate + L-Glutamate + Carbamoyl phosphate (R00575, EC 6.3.5.5). Catalysed by carbamoyl-phosphate synthase large subunit: RLEG12_24775; carbamoyl-phosphate synthase small subunit: RLEG12_24735.
2) Carbamoyl phosphate <=> N-Carbamoyl-L-aspartate. Carbamoyl phosphate + L-Aspartate <=> Orthophosphate + N-Carbamoyl-L-aspartate (R01397, EC 2.1.3.2). Catalysed by aspartate carbamoyltransferase catalytic subunit: pyrB (RLEG12_17580).
3) N-Carbamoyl-L-aspartate <=> (S)-Dihydroorotate. (S)-Dihydroorotate + H2O <=> N-Carbamoyl-L-aspartate (R01993, EC 3.5.2.3). Catalysed by dihydroorotase: RLEG12_02755, RLEG12_11910, RLEG12_17575.
4) (S)-Dihydroorotate <=> Orotate. (S)-Dihydroorotate + Quinone <=> Orotate + Hydroquinone (R01868, EC 1.3.5.2). Catalysed by dihydroorotate dehydrogenase: RLEG12_12285.
5) Orotate + 5-Phospho-alpha-D-ribose 1-diphosphate <=> Orotidine 5'-phosphate. Orotidine 5'-phosphate + Diphosphate <=> Orotate + 5-Phospho-alpha-D-ribose 1-diphosphate (R01870, EC 2.4.2.10). Catalysed by orotate phosphoribosyltransferase: RLEG12_11945.
6) Orotidine 5'-phosphate <=> UMP. Orotidine 5'-phosphate <=> UMP + CO2 (R00965, EC 4.1.1.23). Catalysed by orotidine-5'-phosphate decarboxylase: RLEG12_32925.

Lysine degradation, bacteria, L-lysine => D-lysine => succinate (module M00960, partly present):
1) L-Lysine <=> D-Lysine. Reaction R00460. No gene is listed for this step.
2) D-Lysine <=> 6-Amino-2-oxohexanoate (R13034). Catalysed by D-lysine oxidase: RLEG12_13385.
3) 6-Amino-2-oxohexanoate <=> Delta1-Piperideine-2-carboxylate. 6-Amino-2-oxohexanoate <=> Delta1-Piperideine-2-carboxylate + H2O (R04175). Non-enzymatic.
4) Delta1-Piperideine-2-carboxylate <=> L-Pipecolate. L-Pipecolate + NADP+ <=> Delta1-Piperideine-2-carboxylate + NADPH + H+ (R02203, EC 1.5.1.21). Catalysed by delta1-piperideine-2-carboxylate reductase: RLEG12_06340.
5) L-Pipecolate <=> (S)-2,3,4,5-Tetrahydropyridine-2-carboxylate. (S)-2,3,4,5-Tetrahydropyridine-2-carboxylate <=> L-Pipecolate (R08414). Catalysed by L-pipecolate oxidase: RLEG12_30525.
6) (S)-2,3,4,5-Tetrahydropyridine-2-carboxylate <=> L-2-Aminoadipate 6-semialdehyde. Reaction R02317. No gene is listed for this step.
7) L-2-Aminoadipate 6-semialdehyde <=> L-2-Aminoadipate (R13037). Catalysed by L-aminoadipate-semialdehyde dehydrogenase: RLEG12_30520.
8) L-2-Aminoadipate <=> 2-Oxoadipate. Reaction R01939. No gene is listed for this step.
9) 2-Oxoadipate <=> (R)-2-Hydroxyglutarate. 2-Oxoadipate + Oxygen <=> (R)-2-Hydroxyglutarate + CO2 (R13011, EC 1.13.11.93). Catalysed by 2-oxoadipate dioxygenase/decarboxylase: RLEG12_30530.
10) (R)-2-Hydroxyglutarate <=> 2-Oxoglutarate (R13036, EC 1.1.-.-). Catalysed by (R)-2-hydroxyglutarate dehydrogenase: RLEG12_11255.
11) 2-Oxoglutarate <=> Succinate. Reaction R12216. No gene is listed for this step.

Ubiquinone biosynthesis, prokaryotes, chorismate (+ polyprenyl-PP) => ubiquinol (module M00117, partly present):
1) Chorismate <=> 4-Hydroxybenzoate. Reaction R01302. No gene is listed for this step.
2) 4-Hydroxybenzoate + all-trans-Polyprenyl diphosphate <=> 4-Hydroxy-3-polyprenylbenzoate. all-trans-Polyprenyl diphosphate + 4-Hydroxybenzoate <=> 4-Hydroxy-3-polyprenylbenzoate + Diphosphate (R05000, EC 2.5.1.39). Catalysed by 4-hydroxybenzoate polyprenyltransferase: ubiA (RLEG12_14085), RLEG12_22715.
3) 4-Hydroxy-3-polyprenylbenzoate <=> 2-Polyprenylphenol. Reaction R04985. No gene is listed for this step.
4) 2-Polyprenylphenol <=> 2-Polyprenyl-6-hydroxyphenol. Reaction R08768. No gene is listed for this step.
5) 2-Polyprenyl-6-hydroxyphenol <=> 2-Polyprenyl-6-methoxyphenol. 2-Polyprenyl-6-hydroxyphenol + S-Adenosyl-L-methionine <=> 2-Polyprenyl-6-methoxyphenol + S-Adenosyl-L-homocysteine (R08769, EC 2.1.1.222). Catalysed by 2-polyprenyl-6-hydroxyphenyl methylase / 3-demethylubiquinone-9 3-methyltransferase: RLEG12_29065.
6) 2-Polyprenyl-6-methoxyphenol <=> 2-Methoxy-6-all-trans-polyprenyl-1,4-benzoquinol. 2-Polyprenyl-6-methoxyphenol + Oxygen <=> 2-Methoxy-6-all-trans-polyprenyl-1,4-benzoquinol + H2O (R12658, EC 1.14.13.-). Catalysed by 2-octaprenyl-6-methoxyphenol hydroxylase: RLEG12_19635, RLEG12_30380.
7) 2-Methoxy-6-all-trans-polyprenyl-1,4-benzoquinol <=> 5-Methoxy-2-methyl-3-(all-trans-polyprenyl)benzene-1,4-diol. S-Adenosyl-L-methionine + 2-Methoxy-6-all-trans-polyprenyl-1,4-benzoquinol <=> S-Adenosyl-L-homocysteine + 5-Methoxy-2-methyl-3-(all-trans-polyprenyl)benzene-1,4-diol (R09737, EC 2.1.1.201). Catalysed by demethylmenaquinone methyltransferase / 2-methoxy-6-polyprenyl-1,4-benzoquinol methylase: RLEG12_33220.
8) 5-Methoxy-2-methyl-3-(all-trans-polyprenyl)benzene-1,4-diol <=> 3-Demethylubiquinol. Reaction R12067. No gene is listed for this step.
9) 3-Demethylubiquinol <=> Ubiquinol. S-Adenosyl-L-methionine + 3-Demethylubiquinol <=> S-Adenosyl-L-homocysteine + Ubiquinol (R12657, EC 2.1.1.64). Catalysed by 2-polyprenyl-6-hydroxyphenyl methylase / 3-demethylubiquinone-9 3-methyltransferase: RLEG12_29065.

Pyridoxal phosphate biosynthesis, erythrose-4P => pyridoxal-P (module M00124, partly present):
1) D-Erythrose 4-phosphate <=> 4-Phospho-D-erythronate. Reaction R01825. No gene is listed for this step.
2) 4-Phospho-D-erythronate <=> 2-Oxo-3-hydroxy-4-phosphobutanoate. Reaction R04210. No gene is listed for this step.
3) 2-Oxo-3-hydroxy-4-phosphobutanoate <=> O-Phospho-4-hydroxy-L-threonine. O-Phospho-4-hydroxy-L-threonine + 2-Oxoglutarate <=> 2-Oxo-3-hydroxy-4-phosphobutanoate + L-Glutamate (R05085, EC 2.6.1.52). Catalysed by phosphoserine aminotransferase: RLEG12_27450.
4) O-Phospho-4-hydroxy-L-threonine <=> 2-Amino-3-oxo-4-phosphonooxybutyrate. O-Phospho-4-hydroxy-L-threonine + NAD+ <=> 2-Amino-3-oxo-4-phosphonooxybutyrate + NADH + H+ (R05681, EC 1.1.1.262). Catalysed by 4-hydroxythreonine-4-phosphate dehydrogenase: RLEG12_09845, pdxA (RLEG12_16660).
5) 2-Amino-3-oxo-4-phosphonooxybutyrate <=> 3-Amino-2-oxopropyl phosphate. 2-Amino-3-oxo-4-phosphonooxybutyrate <=> 3-Amino-2-oxopropyl phosphate + CO2 (R07406, EC 1.1.1.262). Catalysed by 4-hydroxythreonine-4-phosphate dehydrogenase: RLEG12_09845, pdxA.
6) 3-Amino-2-oxopropyl phosphate <=> Pyridoxine phosphate. 3-Amino-2-oxopropyl phosphate + 1-Deoxy-D-xylulose 5-phosphate <=> Pyridoxine phosphate + Orthophosphate + 2 H2O (R05838, EC 2.6.99.2). Catalysed by pyridoxine 5-phosphate synthase: RLEG12_23680.
7) Pyridoxine phosphate <=> Pyridoxal phosphate. Pyridoxine phosphate + Oxygen <=> Hydrogen peroxide + Pyridoxal phosphate (R00278, EC 1.4.3.5). Catalysed by pyridoxamine 5'-phosphate oxidase: RLEG12_11770, RLEG12_14295.

Betaine degradation, bacteria, betaine => pyruvate (module M00975, partly present):
1) Betaine <=> N,N-Dimethylglycine. Betaine + NADH + H+ + Oxygen <=> N,N-Dimethylglycine + NAD+ + Formaldehyde + H2O (R13016, EC 1.14.13.251). Catalysed by glycine betaine monooxygenase A: RLEG12_10965, RLEG12_14115; glycine betaine monooxygenase B: RLEG12_10960.
2) N,N-Dimethylglycine <=> Sarcosine. Reaction R01564 or R01565 or R13028. No gene is listed for this step.
3) Sarcosine <=> Glycine. Sarcosine + H2O + Oxygen <=> Glycine + Formaldehyde + Hydrogen peroxide (R00610, EC 1.5.3.1). Catalysed by sarcosine oxidase, subunit alpha: RLEG12_28200; sarcosine oxidase, subunit beta: RLEG12_28210; sarcosine oxidase, subunit delta: RLEG12_28205; sarcosine oxidase, subunit gamma: RLEG12_28195. Alternatively: Sarcosine + Tetrahydrofolate + Oxygen <=> Glycine + 5,10-Methylenetetrahydrofolate + Hydrogen peroxide (R12967, EC 1.5.3.24). Catalysed by sarcosine oxidase, subunit alpha: RLEG12_28200; sarcosine oxidase, subunit beta: RLEG12_28210; sarcosine oxidase, subunit delta: RLEG12_28205; sarcosine oxidase, subunit gamma: RLEG12_28195.
4) Glycine <=> L-Serine. Reaction R00945 (RLEG12_16930), as in step 1 of module M00140.
5) L-Serine <=> Pyruvate. L-Serine <=> Pyruvate + Ammonia (R00220, EC 4.3.1.17, 4.3.1.19). Catalysed by L-serine dehydratase: RLEG12_20610; threonine dehydratase: eutB (RLEG12_04765), eutB (RLEG12_09735), RLEG12_09810, RLEG12_18250, RLEG12_27850; L-serine/L-threonine ammonia-lyase: RLEG12_31080.

Thiamine biosynthesis, prokaryotes, AIR (+ DXP/glycine) => TMP/TPP (module M00895, partly present):
1) Sulfur-carrier protein <=> Adenylyl-[sulfur-carrier protein]. Reaction R07459. No gene is listed for this step.
2) Adenylyl-[sulfur-carrier protein] <=> Thiocarboxy-[sulfur-carrier protein]. Reaction R07461. No gene is listed for this step.
3) New starting compound: Glycine <=> Iminoglycine. Glycine + Oxygen <=> Iminoglycine + Hydrogen peroxide (R07463, EC 1.4.3.19). Catalysed by glycine oxidase: RLEG12_07370, RLEG12_25695.
4) 1-Deoxy-D-xylulose 5-phosphate + Iminoglycine + Thiocarboxy-[sulfur-carrier protein] <=> 2-[(2R,5Z)-2-Carboxy-4-methylthiazol-5(2H)-ylidene]ethyl phosphate. 1-Deoxy-D-xylulose 5-phosphate + Iminoglycine + Thiocarboxy-[sulfur-carrier protein] <=> 2-[(2R,5Z)-2-Carboxy-4-methylthiazol-5(2H)-ylidene]ethyl phosphate + Sulfur-carrier protein + 2 H2O (R10247, EC 2.8.1.10). Catalysed by thiazole synthase: RLEG12_07360.
5) 2-[(2R,5Z)-2-Carboxy-4-methylthiazol-5(2H)-ylidene]ethyl phosphate <=> 2-(2-Carboxy-4-methylthiazol-5-yl)ethyl phosphate. Reaction R09977. No gene is listed for this step.
6) New starting compound: Aminoimidazole ribotide <=> 4-Amino-2-methyl-5-(phosphooxymethyl)pyrimidine. Aminoimidazole ribotide + S-Adenosyl-L-methionine <=> 4-Amino-2-methyl-5-(phosphooxymethyl)pyrimidine + 5'-Deoxyadenosine + L-Methionine + Formate + CO (R03472, EC 4.1.99.17). Catalysed by phosphomethylpyrimidine synthase: RLEG12_07375.
7) 4-Amino-2-methyl-5-(phosphooxymethyl)pyrimidine <=> 4-Amino-5-hydroxymethyl-2-methylpyrimidine diphosphate. Reaction R04509 (RLEG12_02615), as in step 3 of module M00899.
8) 4-Amino-5-hydroxymethyl-2-methylpyrimidine diphosphate + 2-(2-Carboxy-4-methylthiazol-5-yl)ethyl phosphate <=> Thiamin monophosphate. 4-Amino-5-hydroxymethyl-2-methylpyrimidine diphosphate + 2-(2-Carboxy-4-methylthiazol-5-yl)ethyl phosphate <=> Thiamin monophosphate + Diphosphate + CO2 (R10712, EC 2.5.1.3). Catalysed by thiamine-phosphate pyrophosphorylase: RLEG12_02610, RLEG12_27795.
9) Thiamin monophosphate <=> Thiamin diphosphate. Reaction R00617. No gene is listed for this step.

Methylcitrate cycle (module M00982, partly present):
1) Oxaloacetate + Propanoyl-CoA <=> 2-Methylcitrate. Reaction R00931. No gene is listed for this step.
2) 2-Methylcitrate <=> 2-Methyl-trans-aconitate. Reaction R11263. No gene is listed for this step.
3) 2-Methyl-trans-aconitate <=> (Z)-But-2-ene-1,2,3-tricarboxylate. Reaction R11264. No gene is listed for this step.
4) (Z)-But-2-ene-1,2,3-tricarboxylate <=> (2S,3R)-3-Hydroxybutane-1,2,3-tricarboxylate. (2S,3R)-3-Hydroxybutane-1,2,3-tricarboxylate <=> (Z)-But-2-ene-1,2,3-tricarboxylate + H2O (R04425, EC 4.2.1.99). Catalysed by aconitate hydratase A / 2-methylisocitrate dehydratase: RLEG12_30205.
5) (2S,3R)-3-Hydroxybutane-1,2,3-tricarboxylate <=> Succinate. (2S,3R)-3-Hydroxybutane-1,2,3-tricarboxylate <=> Pyruvate + Succinate (R00409, EC 4.1.3.30). Catalysed by isocitrate/methylisocitrate lyase: RLEG12_13235.
6) Succinate <=> Fumarate. Reaction R02164 (RLEG12_29885, sdhB, RLEG12_29895, RLEG12_29890), as in step 8 of module M00009.
7) Fumarate <=> (S)-Malate. Reaction R01082 (RLEG12_21520, aspA), as in step 9 of module M00009.
8) (S)-Malate <=> Oxaloacetate. Reaction R00342 (RLEG12_29865), as in step 10 of module M00009.

GABA (gamma-Aminobutyrate) shunt (module M00027, partly present):
1) L-Glutamate <=> 4-Aminobutanoate. Reaction R00261. No gene is listed for this step.
2) 4-Aminobutanoate <=> Succinate semialdehyde. 4-Aminobutanoate + 2-Oxoglutarate <=> Succinate semialdehyde + L-Glutamate (R01648, EC 2.6.1.19). Catalysed by 4-aminobutyrate aminotransferase: RLEG12_31770; 4-aminobutyrate aminotransferase / (S)-3-amino-2-methylpropionate transaminase / 5-aminovalerate transaminase: RLEG12_08605. Alternatively: 4-Aminobutanoate + Pyruvate <=> Succinate semialdehyde + L-Alanine (R10178, EC 2.6.1.96). Catalysed by 4-aminobutyrate---pyruvate transaminase: RLEG12_01060.
3) Succinate semialdehyde <=> Succinate. Succinate semialdehyde + NAD+ + H2O <=> Succinate + NADH + H+ (R00713, EC 1.2.1.16). Catalysed by succinate-semialdehyde dehydrogenase / glutarate-semialdehyde dehydrogenase: gabD, RLEG12_09765, RLEG12_11140. Alternatively: Succinate semialdehyde + NADP+ + H2O <=> Succinate + NADPH + H+ (R00714, EC 1.2.1.16, 1.2.1.79). Catalysed by succinate-semialdehyde dehydrogenase / glutarate-semialdehyde dehydrogenase: gabD, RLEG12_09765, RLEG12_11140.

Pantothenate biosynthesis, valine/L-aspartate => pantothenate (module M00119, partly present):
1) L-Valine <=> 3-Methyl-2-oxobutanoic acid. Reaction R01214 (RLEG12_15490, RLEG12_23535), as in step 5 of module M00019.
2) 3-Methyl-2-oxobutanoic acid <=> 2-Dehydropantoate. 5,10-Methylenetetrahydrofolate + 3-Methyl-2-oxobutanoic acid + H2O <=> Tetrahydrofolate + 2-Dehydropantoate (R01226, EC 2.1.2.11). Catalysed by 3-methyl-2-oxobutanoate hydroxymethyltransferase: RLEG12_01520, RLEG12_06325.
3) 2-Dehydropantoate <=> (R)-Pantoate. (R)-Pantoate + NADP+ <=> 2-Dehydropantoate + NADPH + H+ (R02472, EC 1.1.1.169). Catalysed by 2-dehydropantoate 2-reductase: RLEG12_17955.
4) New starting compound: L-Aspartate <=> beta-Alanine. Reaction R00489. No gene is listed for this step.
5) (R)-Pantoate + beta-Alanine <=> Pantothenate. ATP + (R)-Pantoate + beta-Alanine <=> AMP + Diphosphate + Pantothenate (R02473, EC 6.3.2.1). Catalysed by pantoate--beta-alanine ligase: RLEG12_06330.

Purine degradation, xanthine => urea (module M00546, partly present):
1) Xanthine <=> Urate. Reaction R02103 (RLEG12_25575, RLEG12_25580), as in step 7 of module M00958.
2) Urate <=> 5-Hydroxyisourate. Urate + NADH + H+ + Oxygen <=> 5-Hydroxyisourate + NAD+ + H2O (R09514, EC 1.14.13.113). Catalysed by FAD-dependent urate hydroxylase: RLEG12_25940.
3) 5-Hydroxyisourate <=> 5-Hydroxy-2-oxo-4-ureido-2,5-dihydro-1H-imidazole-5-carboxylate. 5-Hydroxyisourate + H2O <=> 5-Hydroxy-2-oxo-4-ureido-2,5-dihydro-1H-imidazole-5-carboxylate (R06601, EC 3.5.2.17). Catalysed by 5-hydroxyisourate hydrolase: RLEG12_25665.
4) 5-Hydroxy-2-oxo-4-ureido-2,5-dihydro-1H-imidazole-5-carboxylate <=> (S)-Allantoin. Reaction R06604. No gene is listed for this step.
5) (S)-Allantoin <=> Allantoate. (S)-Allantoin + H2O <=> Allantoate (R02425, EC 3.5.2.5). Catalysed by allantoinase: RLEG12_33205; allantoinase: RLEG12_25685.
6) Allantoate <=> Urea. Reaction R02422. No gene is listed for this step.

Proline metabolism (module M00972, partly present):
1) L-Ornithine <=> L-Glutamate 5-semialdehyde. L-Ornithine + 2-Oxoglutarate <=> L-Glutamate 5-semialdehyde + L-Glutamate (R00667, EC 2.6.1.13). Catalysed by ornithine--oxo-acid transaminase: rocD (RLEG12_29595).
2) L-Glutamate 5-semialdehyde <=> (S)-1-Pyrroline-5-carboxylate. L-Glutamate 5-semialdehyde <=> (S)-1-Pyrroline-5-carboxylate + H2O (R03314). Non-enzymatic.
3) (S)-1-Pyrroline-5-carboxylate <=> L-Proline. L-Proline + NAD+ <=> (S)-1-Pyrroline-5-carboxylate + NADH + H+ (R01248, EC 1.5.1.2). Catalysed by pyrroline-5-carboxylate reductase: RLEG12_10510, RLEG12_24980. Alternatively: Reaction R01251 (RLEG12_10510, RLEG12_24980), as in step 4 of module M00015.
4) L-Proline <=> (S)-1-Pyrroline-5-carboxylate. Reaction R01253 (putA), as in step 1 of module M00970.

CMP-KDO biosynthesis, ribulose-5P => CMP-KDO (module M00063, partly present):
1) D-Ribulose 5-phosphate <=> D-Arabinose 5-phosphate. D-Arabinose 5-phosphate <=> D-Ribulose 5-phosphate (R01530, EC 5.3.1.13). Catalysed by arabinose-5-phosphate isomerase: RLEG12_27975.
2) D-Arabinose 5-phosphate <=> 3-Deoxy-D-manno-octulosonate 8-phosphate. 3-Deoxy-D-manno-octulosonate 8-phosphate + Orthophosphate <=> Phosphoenolpyruvate + D-Arabinose 5-phosphate + H2O (R03254, EC 2.5.1.55). Catalysed by 2-dehydro-3-deoxyphosphooctonate aldolase (KDO 8-P synthase): RLEG12_19480.
3) 3-Deoxy-D-manno-octulosonate 8-phosphate <=> 3-Deoxy-D-manno-octulosonate. Reaction R03350. No gene is listed for this step.
4) 3-Deoxy-D-manno-octulosonate <=> CMP-3-deoxy-D-manno-octulosonate. CTP + 3-Deoxy-D-manno-octulosonate <=> Diphosphate + CMP-3-deoxy-D-manno-octulosonate (R03351, EC 2.7.7.38). Catalysed by 3-deoxy-manno-octulosonate cytidylyltransferase (CMP-KDO synthetase): RLEG12_31985.

Isoleucine biosynthesis, pyruvate => 2-oxobutanoate (module M00535, partly present):
1) Pyruvate <=> (R)-2-Methylmalate. Reaction R07399. No gene is listed for this step.
2) (R)-2-Methylmalate <=> 2-Methylmaleate. (R)-2-Methylmalate <=> 2-Methylmaleate + H2O (R03896, EC 4.2.1.35). Catalysed by 3-isopropylmalate/(R)-2-methylmalate dehydratase large subunit: RLEG12_30320; 3-isopropylmalate/(R)-2-methylmalate dehydratase small subunit: RLEG12_31075.
3) 2-Methylmaleate <=> D-erythro-3-Methylmalate. 2-Methylmaleate + H2O <=> D-erythro-3-Methylmalate (R03898, EC 4.2.1.35). Catalysed by 3-isopropylmalate/(R)-2-methylmalate dehydratase large subunit: RLEG12_30320; 3-isopropylmalate/(R)-2-methylmalate dehydratase small subunit: RLEG12_31075.
4) D-erythro-3-Methylmalate <=> 2-Oxobutanoate. 2-Oxobutanoate + CO2 + NADH + H+ <=> D-erythro-3-Methylmalate + NAD+ (R00994, EC 1.1.1.85). Catalysed by 3-isopropylmalate dehydrogenase: RLEG12_31085.

UDP-MurNAc biosynthesis, anhMurNAc => UDP-MurNAc (module M00996, partly present):
1) 1,6-Anhydro-N-acetyl-beta-muramate <=> N-Acetylmuramic acid 6-phosphate. ATP + 1,6-Anhydro-N-acetyl-beta-muramate + H2O <=> ADP + N-Acetylmuramic acid 6-phosphate (R12755, EC 2.7.1.170). Catalysed by anhydro-N-acetylmuramic acid kinase: RLEG12_20885.
2) N-Acetylmuramic acid 6-phosphate <=> N-Acetylmuramate. Reaction R11785. No gene is listed for this step.
3) N-Acetylmuramate <=> N-Acetylmuramic acid alpha-1-phosphate. N-Acetylmuramate + ATP <=> N-Acetylmuramic acid alpha-1-phosphate + ADP (R11024, EC 2.7.1.221). Catalysed by N-acetylmuramate 1-kinase: RLEG12_31420.
4) N-Acetylmuramic acid alpha-1-phosphate <=> UDP-N-acetylmuramate. N-Acetylmuramic acid alpha-1-phosphate + UTP <=> UDP-N-acetylmuramate + Diphosphate (R11025, EC 2.7.7.99). Catalysed by N-acetyl-alpha-D-muramate 1-phosphate uridylyltransferase: RLEG12_31415.

C10-C20 isoprenoid biosynthesis, bacteria (module M00364, partly present):
1) Dimethylallyl diphosphate + Isopentenyl diphosphate <=> Geranyl diphosphate. Dimethylallyl diphosphate + Isopentenyl diphosphate <=> Diphosphate + Geranyl diphosphate (R01658, EC 2.5.1.1). Catalysed by farnesyl diphosphate synthase: RLEG12_30740.
2) Geranyl diphosphate + Isopentenyl diphosphate <=> trans,trans-Farnesyl diphosphate. Geranyl diphosphate + Isopentenyl diphosphate <=> Diphosphate + trans,trans-Farnesyl diphosphate (R02003, EC 2.5.1.10). Catalysed by farnesyl diphosphate synthase: RLEG12_30740.
3) trans,trans-Farnesyl diphosphate + Isopentenyl diphosphate <=> Geranylgeranyl diphosphate. Reaction R02061. No gene is listed for this step.

Methionine degradation (module M00035, partly present):
1) L-Methionine <=> S-Adenosyl-L-methionine. Orthophosphate + Diphosphate + S-Adenosyl-L-methionine <=> ATP + L-Methionine + H2O (R00177, EC 2.5.1.6). Catalysed by S-adenosylmethionine synthetase: RLEG12_11385.
2) S-Adenosyl-L-methionine <=> S-Adenosyl-L-homocysteine. Reaction R04858. No gene is listed for this step.
3) S-Adenosyl-L-homocysteine <=> L-Homocysteine. S-Adenosyl-L-homocysteine + H2O <=> Adenosine + L-Homocysteine (R00192, EC 3.13.2.1). Catalysed by adenosylhomocysteinase: RLEG12_13620, RLEG12_31430.
4) L-Serine + L-Homocysteine <=> L-Cystathionine. Reaction R01290. No gene is listed for this step.

Polyamine biosynthesis, arginine => agmatine => putrescine => spermidine (module M00133, partly present):
1) L-Arginine <=> Agmatine. L-Arginine <=> Agmatine + CO2 (R00566, EC 4.1.1.19). Catalysed by arginine decarboxylase: RLEG12_27080.
2) Agmatine <=> Putrescine. Agmatine + H2O <=> Putrescine + Urea (R01157, EC 3.5.3.11). Catalysed by agmatinase: RLEG12_17210.
3) New starting compound: S-Adenosyl-L-methionine <=> S-Adenosylmethioninamine. Reaction R00178. No gene is listed for this step.
4) S-Adenosylmethioninamine + Putrescine <=> Spermidine. Reaction R01920. No gene is listed for this step.

GABA biosynthesis, eukaryotes, putrescine => GABA (module M00135, partly present):
1) Putrescine <=> N-Acetylputrescine. Reaction R01156. No gene is listed for this step.
2) N-Acetylputrescine <=> N4-Acetylaminobutanal. N-Acetylputrescine + H2O + Oxygen <=> N4-Acetylaminobutanal + Ammonia + Hydrogen peroxide (R04025, EC 1.4.3.4). Catalysed by monoamine oxidase: RLEG12_02080.
3) N4-Acetylaminobutanal <=> 4-Acetamidobutanoate. N4-Acetylaminobutanal + NAD+ + H2O <=> 4-Acetamidobutanoate + NADH + H+ (R05050, EC 1.2.1.3). Catalysed by aldehyde dehydrogenase (NAD+): RLEG12_05255, RLEG12_08565, RLEG12_09640, RLEG12_09805.
4) 4-Acetamidobutanoate <=> 4-Aminobutanoate. Reaction R01987. No gene is listed for this step.

Galactose degradation, Leloir pathway, galactose => alpha-D-glucose-1P (module M00632, partly present):
1) D-Galactose <=> alpha-D-Galactose (R10619, EC 5.1.3.3). Catalysed by aldose 1-epimerase: RLEG12_28685, RLEG12_30620.
2) alpha-D-Galactose <=> alpha-D-Galactose 1-phosphate. Reaction R01092. No gene is listed for this step.
3) alpha-D-Galactose 1-phosphate + UDP-glucose <=> UDP-alpha-D-galactose + D-Glucose 1-phosphate. Reaction R00955. No gene is listed for this step.
4) UDP-alpha-D-galactose <=> UDP-glucose. UDP-glucose <=> UDP-alpha-D-galactose (R00291, EC 5.1.3.2). Catalysed by UDP-glucose 4-epimerase: RLEG12_12460, RLEG12_30890.

Catechol ortho-cleavage, catechol => 3-oxoadipate (module M00568, partly present):
1) Catechol <=> cis,cis-Muconate. Catechol + Oxygen <=> cis,cis-Muconate (R00817, EC 1.13.11.1). Catalysed by catechol 1,2-dioxygenase: RLEG12_21085.
2) cis,cis-Muconate <=> (S)-5-Oxo-2,5-dihydrofuran-2-acetate. Reaction R06989. No gene is listed for this step.
3) (S)-5-Oxo-2,5-dihydrofuran-2-acetate <=> 2-Oxo-2,3-dihydrofuran-5-acetate. Reaction R06990. No gene is listed for this step.
4) 2-Oxo-2,3-dihydrofuran-5-acetate <=> 3-Oxoadipate. 2-Oxo-2,3-dihydrofuran-5-acetate + H2O <=> 3-Oxoadipate (R02991, EC 3.1.1.24). Catalysed by 3-oxoadipate enol-lactonase: RLEG12_03480.

UDP-L-FucNAc biosynthesis, UDP-GlcNAc => UDP-L-FucNAc (module M00923, partly present):
1) UDP-N-acetyl-alpha-D-glucosamine <=> UDP-2-acetamido-2,6-dideoxy-beta-L-arabino-hexos-4-ulose. UDP-N-acetyl-alpha-D-glucosamine <=> UDP-2-acetamido-2,6-dideoxy-beta-L-arabino-hexos-4-ulose + H2O (R09697, EC 4.2.1.115). Catalysed by UDP-N-acetylglucosamine 4,6-dehydratase: RLEG12_13420.
2) UDP-2-acetamido-2,6-dideoxy-beta-L-arabino-hexos-4-ulose <=> UDP-2-acetamido-2,6-dideoxy-beta-L-lyxo-4-hexulose. Reaction R12553. No gene is listed for this step.
3) UDP-2-acetamido-2,6-dideoxy-beta-L-lyxo-4-hexulose <=> UDP-2-acetamido-2,6-dideoxy-beta-L-talose. Reaction R12552. No gene is listed for this step.
4) UDP-2-acetamido-2,6-dideoxy-beta-L-talose <=> UDP-N-acetyl-beta-L-fucosamine (R10676, EC 5.1.3.28). Catalysed by UDP-N-acetyl-L-fucosamine synthase: RLEG12_13415.

Hydroxyproline degradation, trans-4-hydroxy-L-proline => 2-oxoglutarate (module M00948, partly present):
1) Hydroxyproline <=> cis-4-Hydroxy-D-proline. Reaction R03296. No gene is listed for this step.
2) cis-4-Hydroxy-D-proline <=> 1-Pyrroline-4-hydroxy-2-carboxylate. Reaction R11428. No gene is listed for this step.
3) 1-Pyrroline-4-hydroxy-2-carboxylate <=> 2,5-Dioxopentanoate. 1-Pyrroline-4-hydroxy-2-carboxylate + H2O <=> 2,5-Dioxopentanoate + Ammonia (R02280, EC 3.5.4.22). Catalysed by 1-pyrroline-4-hydroxy-2-carboxylate deaminase: RLEG12_06345.
4) 2,5-Dioxopentanoate <=> 2-Oxoglutarate. 2,5-Dioxopentanoate + NADP+ + H2O <=> 2-Oxoglutarate + NADPH + H+ (R00264, EC 1.2.1.26, 1.2.1.3). Catalysed by aldehyde dehydrogenase (NAD+): RLEG12_05255, RLEG12_08565, RLEG12_09640, RLEG12_09805; 2,5-dioxopentanoate dehydrogenase: RLEG12_04105.

Aerobactin biosynthesis, lysine => aerobactin (module M00918, partly present):
1) L-Lysine <=> N6-Hydroxy-L-lysine. L-Lysine + Oxygen + NADPH + H+ <=> N6-Hydroxy-L-lysine + NADP+ + H2O (R00448, EC 1.14.13.59). Catalysed by lysine N6-hydroxylase: RLEG12_10340.
2) N6-Hydroxy-L-lysine <=> N6-Acetyl-N6-hydroxy-L-lysine. Acetyl-CoA + N6-Hydroxy-L-lysine <=> CoA + N6-Acetyl-N6-hydroxy-L-lysine (R03168, EC 2.3.1.102). Catalysed by acetyl CoA:N6-hydroxylysine acetyl transferase: RLEG12_10325.
3) N6-Acetyl-N6-hydroxy-L-lysine + Citrate <=> N2-Citryl-N6-acetyl-N6-hydroxy-L-lysine. Reaction R10090. No gene is listed for this step.
4) N2-Citryl-N6-acetyl-N6-hydroxy-L-lysine <=> Aerobactin. Reaction R10091. No gene is listed for this step.

CDP-Abe biosynthesis, Glc-1P => CDP-Abe (module M01030, partly present):
1) D-Glucose 1-phosphate <=> CDP-glucose. CTP + D-Glucose 1-phosphate <=> Diphosphate + CDP-glucose (R00956, EC 2.7.7.33). Catalysed by glucose-1-phosphate cytidylyltransferase: RLEG12_32520.
2) CDP-glucose <=> CDP-4-dehydro-6-deoxy-D-glucose. CDP-glucose <=> CDP-4-dehydro-6-deoxy-D-glucose + H2O (R02426, EC 4.2.1.45). Catalysed by CDP-glucose 4,6-dehydratase: RLEG12_32515.
3) CDP-4-dehydro-6-deoxy-D-glucose <=> CDP-4-dehydro-3,6-dideoxy-D-glucose. Reaction R03391 or R03392. No gene is listed for this step.
4) CDP-4-dehydro-3,6-dideoxy-D-glucose <=> CDP-abequose. Reaction R08711. No gene is listed for this step.

Further reactions:
  3-Hydroxypropionyl-CoA <=> Propenoyl-CoA. 3-Hydroxypropionyl-CoA <=> Propenoyl-CoA + H2O (R03045, EC 4.2.1.17). Catalysed by enoyl-CoA hydratase: RLEG12_33230; 3-hydroxyacyl-CoA dehydrogenase / enoyl-CoA hydratase / 3-hydroxybutyryl-CoA epimerase: RLEG12_12405.
